A KEGG organism pathway
Organism: Streptococcus milleri (Prokaryotes > Bacteria > Bacilli > Streptococcus)
Derived from the reference map by orthology, which does not show that the pathway is active here.

Reactions:
Catechol => 2-Hydroxymuconate semialdehyde. Catechol + Oxygen <=> 2-Hydroxymuconate semialdehyde (R00816, EC 1.13.11.2). Catalysed by catechol 2,3-dioxygenase: catE (NCTC11169_01186).
2-Hydroxymuconate <=> gamma-Oxalocrotonate (R03966, EC 5.3.2.6). Catalysed by 4-oxalocrotonate tautomerase: xylH (NCTC11169_00871).
Acetaldehyde => Acetyl-CoA. Acetaldehyde + CoA + NAD+ <=> Acetyl-CoA + NADH + H+ (R00228, EC 1.2.1.10). Catalysed by acetaldehyde dehydrogenase / alcohol dehydrogenase: adhE (NCTC11169_00082).
4-Methylcatechol => 2-Hydroxy-5-methyl-cis,cis-muconic semialdehyde. 4-Methylcatechol + Oxygen <=> 2-Hydroxy-5-methyl-cis,cis-muconic semialdehyde (R05295, EC 1.13.11.2). Catalysed by catechol 2,3-dioxygenase: catE.
2-Hydroxy-5-methyl-cis,cis-muconate <=> 2-Oxo-5-methyl-cis-muconate (R05389, EC 5.3.2.6). Catalysed by 4-oxalocrotonate tautomerase: xylH.
2-Carboxy-2,5-dihydro-5-oxofuran-2-acetate => 2-Oxo-2,3-dihydrofuran-5-acetate. 2-Carboxy-2,5-dihydro-5-oxofuran-2-acetate <=> 2-Oxo-2,3-dihydrofuran-5-acetate + CO2 (R03470, EC 4.1.1.44). Catalysed by 4-carboxymuconolactone decarboxylase: NCTC11169_00777.
2,3-Dihydroxytoluene => 2-Hydroxy-6-keto-2,4-heptadienoate. 2,3-Dihydroxytoluene + Oxygen <=> 2-Hydroxy-6-keto-2,4-heptadienoate (R04089, EC 1.13.11.2). Catalysed by catechol 2,3-dioxygenase: catE.
3-Vinylcatechol => 2-Hydroxy-6-oxoocta-2,4,7-trienoate. 3-Vinylcatechol + Oxygen <=> 2-Hydroxy-6-oxoocta-2,4,7-trienoate (R05404, EC 1.13.11.2). Catalysed by catechol 2,3-dioxygenase: catE.
1-Hydroxymethylnaphthalene => 1-Naphthaldehyde. 1-Hydroxymethylnaphthalene + NAD+ <=> 1-Naphthaldehyde + NADH + H+ (R06917, EC 1.1.1.1). Catalysed by acetaldehyde dehydrogenase / alcohol dehydrogenase: adhE.
(2-Naphthyl)methanol => 2-Naphthaldehyde. (2-Naphthyl)methanol + NAD+ <=> 2-Naphthaldehyde + NADH + H+ (R06927, EC 1.1.1.1). Catalysed by acetaldehyde dehydrogenase / alcohol dehydrogenase: adhE.

Name of this pathway: Degradation of aromatic compounds - Streptococcus milleri
KEGG pathway smie01220
Class: Pathway map
